Model Exported from COBRA Toolbox (pwendering/COMMIT): genome-scale metabolic model of an organism or community that the file does not name
File Soil531.xml in the GitHub repository pwendering/COMMIT.

The model has 2488 reactions, 1367 metabolites and 1467 genes. Metabolites by compartment: cytosol 1172, extracellular space 195.
The model file names no subsystems; reactions are grouped by the subsystem or pathway that their identifiers have in BiGG, VMH, KEGG or MetaCyc, so a group may be only a fragment of its pathway.

Subsystems (reactions, genes):
- Reactions with no subsystem: 2029, 1324
- Transport: 363, 363
- Exchange and demand reactions: 90, 0
- firefly bioluminescence: 1, 1
- vitamin K-epoxide cycle: 1, 1
- superpathway of phospholipid biosynthesis I (bacteria): 1, 2
- coenzyme B/coenzyme M regeneration V (formate-dependent): 1, 3
- Butanoate metabolism: 1, 1
- ectoine degradation: 1, 1

Biomass reaction BIOMASS_Reaction: 0.00650293 Fe2+ + 0.214074 L-Proline + 0.000557809 Coenzyme A + 0.139553 UTP + 0.00504062 Calcium + 0.0917461 L-Histidine + 0.436303 L-Leucine + 0.245675 L-Threonine + 0.233442 L-Asparagine + 0.000330231 Zinc + 0.000215957 S-Adenosyl-L-methionine + 0.000215957 Pyridoxal 5'-phosphate + 0.000215957 5,10-Methylenetetrahydrofolate + 0.00756142 Fe3+ + 0.409798 L-Valine + 47.0666 H2O + 9.68419e-05 Menaquinol 8 + 0.000669178 Mn2+ + 0.281354 L-Isoleucine + 0.000215957 10-Formyltetrahydrofolate + 0.000215957 Thiamine diphosphate + 0.000215957 Riboflavin + 0.0253397 DATP + 0.59329 Glycine + 52.4155 ATP + 0.497466 L-Alanine + 0.000215957 Flavin adenine dinucleotide oxidized + 0.0261638 DGTP + 0.0261638 DCTP + 0.254849 L-Glutamine + 0.0253397 DTTP + 0.233442 L-Aspartate + 0.00504062 Chloride + 0.000432883 Nicotinamide adenine dinucleotide phosphate + 0.208303 GTP + 0.208977 L-Serine + 0.0886878 L-Cysteine + 0.004201 Sulfate + 0.148832 L-Methionine + 0.129292 CTP + 0.000686609 Cu2+ + 0.00840103 Magnesium + 0.286451 L-Arginine + 0.133541 L-Tyrosine + 0.332324 L-Lysine + 0.000215957 5,6,7,8-Tetrahydrofolate + 0.00177318 Nicotinamide adenine dinucleotide + 0.254849 L-Glutamate + 9.68419e-05 Co2+ + 0.0550478 L-Tryptophan + 0.189029 Potassium + 0.179414 L-Phenylalanine + 0.0968419 Undecaprenyl-diphospho-N-acetylmuramoyl-(N-acetylglucosamine)-L-ala-D-glu-meso-2,6-diaminopimeloyl-D-ala-D-ala => 52.2462 H+ + 0.749462 Diphosphate + 52.2462 ADP + 52.242 Phosphate + Biomass